KBase model GCF_000226625.1: Ubiquinone and other terpenoid-quinone biosynthesis
Organism: Taylorella asinigenitalis MCE3
13 reactions and 6 genes.
The model file names no subsystems; reactions are grouped by the subsystem or pathway that their identifiers have in BiGG, VMH, KEGG or MetaCyc, so a group may be only a fragment of its pathway.

1. solanesyl-diphosphate:4-hydroxybenzoate nonaprenyltransferase, EC 2.5.1.39
   4-Hydroxybenzoate + Solanesyl diphosphate ⇌ PPi + H+ + Nonaprenyl-4-hydroxybenzoate  (cytosol)
   Genes: TASI_RS00230
   KEGG R07273

2. L-Tyrosine:2-oxoglutarate aminotransferase, EC 2.6.1.1, 2.6.1.5, 2.6.1.57
   2-Oxoglutarate + L-Tyrosine ⇌ L-Glutamate + p-hydroxyphenylpyruvate  (cytosol)
   Genes: TASI_RS03220
   KEGG R00734

3. all-trans-octaprenyl-diphosphate:4-hydroxybenzoate 3-octaprenyltransferase, EC 2.5.1.-, 2.5.1.39
   4-Hydroxybenzoate + Farnesylfarnesylgeraniol → PPi + H+ + 3-Octaprenyl-4-hydroxybenzoate  (cytosol)
   Genes: TASI_RS00230
   KEGG R05615

4. 3-octaprenyl-4-hydroxybenzoate carboxy-lyase, EC 4.1.1.-
   H+ + 3-Octaprenyl-4-hydroxybenzoate → CO2 + 2-Octaprenylphenol  (cytosol)
   Genes: TASI_RS06500 or TASI_RS01310
   KEGG R04986

5. rxn03394, EC 1.14.13.-
   NADPH + O2 + H+ + 2-Octaprenylphenol → H2O + NADP + 2-Octaprenyl-6-hydroxyphenol  (cytosol)
   Genes: TASI_RS01225
   KEGG R04987

6. S-adenosyl-L-methionine:3-(all-trans-octaprenyl)benzene-1,2-diol 2-O-methyltransferase, EC 2.1.1.222
   S-Adenosyl-L-methionine + 2-Octaprenyl-6-hydroxyphenol ⇌ S-Adenosyl-homocysteine + H+ + 2-Octaprenyl-6-methoxyphenol  (cytosol)
   Genes: TASI_RS02940
   KEGG R04988

7. 3-demethylubiquinone-9 3-o-methyltransferase, EC 2.1.1.64
   S-Adenosyl-L-methionine + 2-Octaprenyl-3-methyl-5-hydroxy-6-methoxy-1,4-benzoquinone ⇌ S-Adenosyl-homocysteine + H+ + Ubiquinone-8  (cytosol)
   Genes: TASI_RS02940
   KEGG R05614

8. (1R,6R)-6-hydroxy-2-succinylcyclohexa-2,4-diene-1-carboxylate hydrolyase (2-succinylbenzoate-forming), EC 4.2.1.113
   SHCHC → H2O + Succinylbenzoate  (cytosol)
   KEGG R04031

9. O-Succinylbenzoate:CoA ligase (AMP-forming), EC 6.2.1.26
   ATP + CoA + Succinylbenzoate → PPi + AMP + H+ + Succinylbenzoyl-CoA  (cytosol)
   KEGG R04030

10. O-Succinylbenzoyl-CoA 1,4-dihydroxy-2-naphthoate-lyase, EC 4.1.3.36
   Succinylbenzoyl-CoA → CoA + 1-4-Dihydroxy-2-naphthoate  (cytosol)
   KEGG R04150

11. Chorismate hydroxymutase, EC 5.4.4.2, 5.4.99.6
   Chorismate → Isochorismate  (cytosol)
   KEGG R01717

12. rxn03397_c0, EC 2.1.1.201
   S-Adenosyl-L-methionine + 2-Octaprenyl-6-methoxy-1,4-benzoquinone → S-Adenosyl-homocysteine + H+ + 2-Octaprenyl-3-methyl-6-methoxy-1,4-benzoquinone  (cytosol)
   KEGG R04990

13. 2-Octaprenyl-3-methyl-6-methoxy-1,4-benzoquinone ,NADPH2:oxygen oxidoreductase, EC 1.14.13.-
   NADPH + O2 + H+ + 2-Octaprenyl-3-methyl-6-methoxy-1,4-benzoquinone → H2O + NADP + 2-Octaprenyl-3-methyl-5-hydroxy-6-methoxy-1,4-benzoquinone  (cytosol)
   KEGG R06146

Genes: TASI_RS02940, TASI_RS00230, TASI_RS03220, TASI_RS06500, TASI_RS01310, TASI_RS01225